Fatty acid biosynthesis in Homo sapiens
Subsystem of blankName (QuantitativeBiology/ai-hackathon-humangem), a genome-scale metabolic model of Homo sapiens. It holds 75 reactions and 27 genes.

1. palmitoyl-CoA hydrolase, EC 3.1.2.2, 3.1.2.22
   H2O + palmitoyl-CoA => CoA + H+ + palmitate  (peroxisome)
   Genes: ACOT7 or ACOT2 or PPT1 or BAAT or ACOT4 or ACOT1 or ACOT6 or PPT2 or EGFL8
   Evidence: PMID 10092594, 6151837
   Rhea 16645; KEGG R01274; MetaNetX MNXR99131

2. dodecanoyl-[acyl-carrier-protein] hydrolase, EC 3.1.2.14, 3.1.2.21
   dodecanoyl-[ACP] + H2O => [ACP] + H+ + lauric acid  (cytosol)
   Genes: OLAH or FASN
   Rhea 30119; KEGG R04014; MetaNetX MNXR108591

3. acetyl-CoA:[acyl-carrier-protein] S-acetyltransferase, EC 2.3.1.85
   [ACP] + acetyl-CoA => acetyl-[ACP] + CoA  (cytosol)
   Genes: FASN
   Evidence: PMID 11750882, 4452359, 6137188, 7567999, 7834997, 8962082
   Rhea 41788; KEGG R01624; MetaNetX MNXR95376

4. Malonyl-CoA:[acyl-carrier-protein] S-malonyltransferase, EC 2.3.1.85, 2.3.1.39
   [ACP] + malonyl-CoA => CoA + malonyl-[ACP]  (cytosol)
   Genes: MCAT or FASN
   Evidence: PMID 11750882, 12882974, 4452359, 6137188, 7567999, 7834997, 8962082
   Rhea 41792; KEGG R01626; MetaNetX MNXR101421

5. 3-Oxoacyl-Acp Synthase, Mitochondrial Polyunsaturated Fatty Acid Biosynthesis, EC 2.3.1.85
   H+ + hexadecanoyl-[ACP] + malonyl-[ACP] => [ACP] + CO2 + 3-Oxostearoyl-ACP  (cytosol)
   Genes: OXSM
   Evidence: PMID 11750882, 4452359, 6137188, 7567999, 7834997, 8962082

6. Fatty Acid Synthase Polyunsaturated Fatty Acid Biosynthesis, EC 2.3.1.85
   H+ + NADPH + 3-Oxostearoyl-ACP => NADP+ + 3-Hydroxystearoyl-ACP  (cytosol)
   Genes: FASN
   Evidence: PMID 11750882, 4452359, 6137188, 7567999, 7834997, 8962082

7. Fatty Acid Synthase Polyunsaturated Fatty Acid Biosynthesis, EC 2.3.1.85
   3-Hydroxystearoyl-ACP => H2O + (2E)-Octadecenoyl-ACP  (cytosol)
   Genes: FASN
   Evidence: PMID 7567999

8. Fatty Acid Synthase Polyunsaturated Fatty Acid Biosynthesis, EC 2.3.1.85
   H+ + NADPH + (2E)-Octadecenoyl-ACP => NADP+ + Stearoyl-ACP  (cytosol)
   Genes: FASN
   Evidence: PMID 7567999

9. Oleoyl-Acp Hydrolase, EC 2.3.1.85
   H2O + Stearoyl-ACP => [ACP] + H+ + stearate  (cytosol)
   Genes: OLAH
   Evidence: PMID 7567999

10. tetradecanoyl-[acyl-carrier protein] hydrolase, EC 3.1.2.14, 2.3.1.85
   H2O + tetradecanoyl-[ACP] => [ACP] + H+ + myristic acid  (cytosol)
   Genes: OLAH or FASN
   Rhea 30123; KEGG R08159; MetaNetX MNXR111736

11. hexadecanoyl-[acyl-carrier protein] hydrolase, EC 3.1.2.14, 2.3.1.85
   H2O + hexadecanoyl-[ACP] => [ACP] + H+ + palmitate  (cytosol)
   Genes: OLAH or FASN
   Evidence: PMID 7567999
   Rhea 41932; KEGG R01706; MetaNetX MNXR107135, MNXR99097

12. Fas180, EC 2.7.1.91
   3 H+ + malonyl-CoA + 2 NADPH + palmitate => CO2 + CoA + H2O + 2 NADP+ + stearate  (cytosol)
   Evidence: PMID 22041191
   MetaNetX MNXR99402

13. MAR02248, EC 3.1.2.14, 2.3.1.85
   H2O + tridecanoyl-[ACP] => [ACP] + H+ + tridecylic acid  (cytosol)
   Genes: OLAH or FASN

14. MAR02253, EC 3.1.2.14, 2.3.1.85
   H2O + pentadecanoyl-[ACP] => [ACP] + H+ + pentadecylic acid  (cytosol)
   Genes: OLAH or FASN

15. MAR02258, EC 3.1.2.14, 2.3.1.85
   H2O + heptadecanoyl-[ACP] => [ACP] + H+ + margaric acid  (cytosol)
   Genes: OLAH or FASN

16. Fatty Acyl Coenzyme A Desaturase (N-C18:2CoA -> N-C18:3CoA), EC 1.14.19.1
   H+ + linolenoyl-CoA + NADH + O2 => (6Z,9Z,12Z,15Z)-octadecatetraenoyl-CoA + 2 H2O + NAD+  (cytosol)
   Genes: FADS2
   MetaNetX MNXR97241

17. Fatty-Acyl Coenzyme A Elongation (N-C20:4CoA), EC 2.3.1.86
   (6Z,9Z,12Z,15Z)-octadecatetraenoyl-CoA + 5 H+ + malonyl-CoA + 4 NADPH + O2 => (8Z,11Z,14Z,17Z)-eicosatetraenoyl-CoA + CO2 + CoA + 3 H2O + 4 NADP+  (cytosol)
   Genes: ELOVL5 or ELOVL4 or ELOVL6 or ELOVL2
   Evidence: PMID 11138005, 15189125
   MetaNetX MNXR99220

18. Fatty Acyl Coenzyme A Desaturase (N-C20:4CoA -> N-C20:5CoA), EC 1.14.19.1
   (8Z,11Z,14Z,17Z)-eicosatetraenoyl-CoA + H+ + NADH + O2 => (5Z,8Z,11Z,14Z,17Z)-eicosapentaenoyl-CoA + 2 H2O + NAD+  (cytosol)
   Genes: FADS1
   MetaNetX MNXR97251

19. Fatty-Acyl Coenzyme A Elongation (N-C20:5CoA), EC 2.3.1.86
   (5Z,8Z,11Z,14Z,17Z)-eicosapentaenoyl-CoA + 5 H+ + malonyl-CoA + 4 NADPH + O2 => (7Z,10Z,13Z,16Z,19Z)-docosapentaenoyl-CoA + CO2 + CoA + 3 H2O + 4 NADP+  (cytosol)
   Genes: ELOVL5 or ELOVL4 or ELOVL6 or ELOVL2
   Evidence: PMID 11138005, 15189125
   MetaNetX MNXR99224

20. Fatty Acyl Coenzyme A Desaturase (N-C18:2CoA -> N-C18:3CoA), EC 1.14.99.25
   H+ + linoleoyl-CoA + NADH + O2 => gamma-linolenoyl-CoA + 2 H2O + NAD+  (cytosol)
   Genes: FADS2 or FADS1
   MetaNetX MNXR97249

21. Fatty-Acyl Coenzyme A Elongation (N-C18:3CoA), EC 2.3.1.86
   gamma-linolenoyl-CoA + 5 H+ + malonyl-CoA + 4 NADPH + O2 => CO2 + CoA + dihomo-gamma-linolenoyl-CoA + 3 H2O + 4 NADP+  (cytosol)
   Genes: ELOVL5 or ELOVL4 or ELOVL6 or ELOVL2
   Evidence: PMID 11138005, 15189125
   MetaNetX MNXR99218

22. Fatty Acyl Coenzyme A Desaturase (N-C20:3CoA -> N-C20:4CoA), EC 1.14.19.1
   dihomo-gamma-linolenoyl-CoA + H+ + NADH + O2 => arachidonyl-CoA + 2 H2O + NAD+  (cytosol)
   Genes: FADS1
   MetaNetX MNXR97250

23. Fatty-Acyl Coenzyme A Elongation (N-C20:4CoA), EC 2.3.1.86
   arachidonyl-CoA + 5 H+ + malonyl-CoA + 4 NADPH + O2 => (7Z,10Z,13Z,16Z)-docosatetraenoyl-CoA + CO2 + CoA + 3 H2O + 4 NADP+  (cytosol)
   Genes: ELOVL5 or ELOVL4 or ELOVL6 or ELOVL2
   Evidence: PMID 11138005, 15189125
   MetaNetX MNXR99222

24. Fatty Acyl Coenzyme A Desaturase (N-C22:4CoA -> N-C22:5CoA), EC 1.14.19.1
   H+ + NADH + O2 + (7Z,10Z,13Z,16Z)-docosatetraenoyl-CoA => (4Z,7Z,10Z,13Z,16Z)-docosapentaenoyl-CoA + 2 H2O + NAD+  (peroxisome)
   MetaNetX MNXR97252

25. Fatty Acyl Coenzyme A Desaturase (N-C22:5CoA -> N-C22:6CoA), EC 1.14.19.1
   H+ + NADH + O2 + (7Z,10Z,13Z,16Z,19Z)-docosapentaenoyl-CoA => (4Z,7Z,10Z,13Z,16Z,19Z)-docosahexaenoyl-CoA + 2 H2O + NAD+  (peroxisome)
   MetaNetX MNXR97253

26. Fatty Acyl Coenzyme A Synthase (N-C8:0CoA), Lumped Reaction, EC 2.3.1.86
   acetyl-CoA + 9 H+ + 3 malonyl-CoA + 6 NADPH => 3 CO2 + 3 CoA + 3 H2O + 6 NADP+ + octanoyl-CoA  (cytosol)
   Genes: FASN
   Evidence: PMID 11756679, 15507492, 2669958
   MetaNetX MNXR99415

27. Fatty Acyl Coenzyme A Synthase (N-C10:0CoA), EC 2.3.1.86
   3 H+ + malonyl-CoA + 2 NADPH + octanoyl-CoA => CO2 + CoA + decanoyl-CoA + H2O + 2 NADP+  (cytosol)
   Evidence: PMID 11756679, 15507492, 2669958
   MetaNetX MNXR99385

28. Fatty-Acyl Coenzyme A Synthase (N-C12:0CoA), EC 2.3.1.86
   decanoyl-CoA + 3 H+ + malonyl-CoA + 2 NADPH => CO2 + CoA + H2O + lauroyl-CoA + 2 NADP+  (cytosol)
   Evidence: PMID 11756679, 15507492
   MetaNetX MNXR99389

29. Fatty-Acyl Coenzyme A Synthase (N-C14:0CoA), EC 2.3.1.86
   3 H+ + lauroyl-CoA + malonyl-CoA + 2 NADPH => CO2 + CoA + H2O + myristoyl-CoA + 2 NADP+  (cytosol)
   Evidence: PMID 11756679, 15507492, 2669958
   MetaNetX MNXR99393

30. Fatty-Acyl Coenzyme A Synthase (N-C16:0CoA), EC 2.3.1.86
   3 H+ + malonyl-CoA + myristoyl-CoA + 2 NADPH => CO2 + CoA + H2O + 2 NADP+ + palmitoyl-CoA  (cytosol)
   Evidence: PMID 11756679, 15507492, 2669958
   MetaNetX MNXR99399

31. Palmitoyl Coenzyme A Desaturase (N-C16:0CoA -> N-C16:1CoA), EC 1.14.19.1
   H+ + NADH + O2 + palmitoyl-CoA => 2 H2O + NAD+ + palmitoleoyl-CoA  (cytosol)
   Genes: SCD
   Evidence: PMID 14967823
   MetaNetX MNXR97239

32. MAR03618, EC 2.3.1.16
   H+ + malonyl-CoA + palmitoleoyl-CoA => CO2 + CoA + 3-Oxo-Cis-9-Octadecenoyl Coenzyme A  (cytosol)
   Genes: ELOVL5 or ELOVL4 or ELOVL6 or ELOVL2
   Evidence: PMID 10970790
   MetaNetX MNXR103846

33. MAR03620, EC 2.3.1.16
   H+ + NADPH + 3-Oxo-Cis-9-Octadecenoyl Coenzyme A <=> NADP+ + 3(S)-Hydroxy-Cis-9-Octadecenoyl Coenzyme A  (cytosol)
   Evidence: PMID 10970790
   MetaNetX MNXR103847

34. MAR03623, EC 4.2.1.17
   3(S)-Hydroxy-Cis-9-Octadecenoyl Coenzyme A <=> H2O + Trans,Cis-2,9-Octadecadienoyl Coenzyme A  (cytosol)
   Evidence: PMID 10970790, 11567032, 2114179
   MetaNetX MNXR103848

35. MAR03745, EC 5.1.99.4
   H+ + NADPH + Trans,Cis-2,9-Octadecadienoyl Coenzyme A <=> NADP+ + oleoyl-CoA  (cytosol)
   Evidence: PMID 10970790
   MetaNetX MNXR103849

36. Fatty Acyl Coenzyme A Desaturase (N-C18:1CoA -> N-C18:2CoA), EC 1.14.99.25
   H+ + NADH + O2 + oleoyl-CoA => (6Z,9Z)-octadecadienoyl-CoA + 2 H2O + NAD+  (cytosol)
   Genes: FADS2
   MetaNetX MNXR97246

37. Fatty-Acyl Coenzyme A Synthase (N-C18:0CoA), EC 2.3.1.86
   3 H+ + malonyl-CoA + 2 NADPH + palmitoyl-CoA => CO2 + CoA + H2O + 2 NADP+ + stearoyl-CoA  (cytosol)
   Evidence: PMID 11756679, 15507492, 2669958
   MetaNetX MNXR99405

38. Stearoyl Coenzyme A Desaturase (N-C18:0CoA -> N-C18:1CoA), EC 1.14.19.1
   H+ + NADH + O2 + stearoyl-CoA => 2 H2O + NAD+ + oleoyl-CoA  (cytosol)
   Genes: SCD
   Evidence: PMID 14967823
   MetaNetX MNXR97243

39. Stearoyl Coenzyme A Desaturase (N-C18:0CoA -> N-C18:1CoA), EC 1.14.19.1
   H+ + NADH + O2 + stearoyl-CoA => 2 H2O + NAD+ + 11-Octadecenoyl Coenzyme A  (cytosol)
   Genes: SCD
   Evidence: PMID 14967823
   MetaNetX MNXR97244

40. Fatty Acyl Coenzyme A Desaturase (N-C18:1CoA -> N-C18:2CoA), EC 1.14.19.1
   H+ + NADH + O2 + 11-Octadecenoyl Coenzyme A => (6Z,9Z)-octadecadienoyl-CoA + 2 H2O + NAD+  (cytosol)
   Genes: FADS2
   MetaNetX MNXR97247

41. Stearoyl Coenzyme A Desaturase (N-C18:0CoA -> N-C18:1CoA), EC 1.14.19.1
   H+ + NADH + O2 + stearoyl-CoA => (2E)-octadecenoyl-CoA + 2 H2O + NAD+  (cytosol)
   Genes: SCD
   Evidence: PMID 14967823
   MetaNetX MNXR97245

42. Fatty Acyl Coenzyme A Desaturase (N-C18:1CoA -> N-C18:2CoA), EC 1.14.99.25
   (2E)-octadecenoyl-CoA + H+ + NADH + O2 => (6Z,9Z)-octadecadienoyl-CoA + 2 H2O + NAD+  (cytosol)
   Genes: FADS2
   MetaNetX MNXR97248

43. Desaturation of Myristic Acid to 9-Tetradecenoic Acid, EC 1.14.19.1
   H+ + myristoyl-CoA + NADH + O2 => 2 H2O + NAD+ + Tetradecenoyl Coenzyme A (N-C14:1)  (cytosol)
   Genes: FADS2

44. B-Ketoacyl Synthetase (Palmitate, N-C16:0), EC 2.3.1.85
   acetyl-CoA + 20 H+ + 7 malonyl-CoA + 14 NADPH => 7 CO2 + 8 CoA + 6 H2O + 14 NADP+ + palmitate  (cytosol)
   Evidence: PMID 11756679, 15507492, 2669958
   MetaNetX MNXR100924

45. Palmitoyl Coenzyme A Hydrolase, EC 3.1.2.2
   H2O + stearoyl-CoA <=> CoA + H+ + stearate  (mitochondria)
   Genes: ACOT7 or ACOT2 or THEM5
   Evidence: PMID 10092594, 10578051, 16103133, 16940157, 9153233
   MetaNetX MNXR99133

46. Palmitoyl Coenzyme A Hydrolase, EC 3.1.2.2
   H2O + stearoyl-CoA <=> CoA + H+ + stearate  (peroxisome)
   Genes: ACOT8 or BAAT or ACOT4
   Evidence: PMID 10092594, 10578051, 16103133, 16940157, 9153233
   MetaNetX MNXR99133

47. MAR02494
   H+ + malonyl-CoA + eicosanoyl-CoA => CO2 + CoA + 3-oxodocosanoyl-CoA  (extracellular)
   Genes: LOXL2
   Evidence: PMID 10479480
   Rhea 35328, 35327; MetaNetX MNXR103454

48. MAR02496
   H+ + NADPH + (2E)-docosenoyl-CoA <=> NADP+ + docosanoyl-CoA  (nucleus)
   Genes: CINP
   Evidence: PMID 10479480
   Rhea 39194, 39191; MetaNetX MNXR103457

49. MAR02498
   H+ + docosanoyl-CoA + malonyl-CoA => CoA + CO2 + 3-oxotetracosanoyl-CoA  (nucleus)
   Genes: HIRIP3
   Evidence: PMID 10479480
   Rhea 36508, 36507; MetaNetX MNXR103458

50. Palmitoyl Coenzyme A Hydrolase, EC 3.1.2.2
   eicosanoyl-CoA + H2O <=> CoA + H+ + eicosanoate  (mitochondria)
   Genes: ACOT7 or ACOT2
   Evidence: PMID 10092594, 10578051, 16103133, 16940157, 9153233
   Rhea 40150, 40147; MetaNetX MNXR103462

51. Palmitoyl Coenzyme A Hydrolase, EC 3.1.2.2
   eicosanoyl-CoA + H2O <=> CoA + H+ + eicosanoate  (peroxisome)
   Genes: ACOT8 or BAAT or ACOT4
   Evidence: PMID 10092594, 10578051, 16103133, 16940157, 9153233
   Rhea 40150, 40147; MetaNetX MNXR103462

52. Palmitoyl Coenzyme A Hydrolase, EC 3.1.2.2
   docosanoyl-CoA + H2O <=> CoA + H+ + behenic acid  (mitochondria)
   Genes: ACOT7 or ACOT2
   Evidence: PMID 10092594, 10578051, 16103133, 16940157, 9153233
   MetaNetX MNXR103463

53. Palmitoyl Coenzyme A Hydrolase, EC 3.1.2.2
   docosanoyl-CoA + H2O <=> CoA + H+ + behenic acid  (peroxisome)
   Genes: ACOT8 or BAAT or ACOT4
   Evidence: PMID 10092594, 10578051, 16103133, 16940157, 9153233
   MetaNetX MNXR103463

54. Palmitoyl Coenzyme A Hydrolase, EC 3.1.2.2
   H2O + tetracosanoyl-CoA <=> CoA + H+ + lignocerate  (mitochondria)
   Genes: ACOT7 or ACOT2
   Evidence: PMID 10092594, 10578051, 16103133, 16940157, 9153233
   MetaNetX MNXR103464

55. Palmitoyl Coenzyme A Hydrolase, EC 3.1.2.2
   H2O + tetracosanoyl-CoA <=> CoA + H+ + lignocerate  (peroxisome)
   Genes: ACOT8 or BAAT or ACOT4
   Evidence: PMID 10092594, 10578051, 16103133, 16940157, 9153233
   MetaNetX MNXR103464

56. MAR02519, EC 2.3.1.199
   H+ + malonyl-CoA + palmitoyl-CoA => CO2 + CoA + 3-oxooctadecanoyl-CoA  (endoplasmic reticulum)
   Genes: ELOVL5 or ELOVL1 or ELOVL6 or ELOVL2
   Evidence: PMID 10479480
   MetaNetX MNXR94939

57. MAR02521, EC 2.7.4.9
   H+ + NADPH + 3-oxooctadecanoyl-CoA <=> NADP+ + 3-hydroxyoctadecanoyl-CoA  (endoplasmic reticulum)
   Genes: ELOVL1
   Evidence: PMID 10479480
   Rhea 35302, 35299; MetaNetX MNXR103465

58. MAR02523, EC 2.7.4.9
   3-hydroxyoctadecanoyl-CoA <=> H2O + (2E)-octadecenoyl-CoA  (nucleus)
   Genes: HIRIP3
   Evidence: PMID 10479480
   Rhea 35350, 35347; MetaNetX MNXR103466

59. MAR02525, EC 2.7.4.6
   H+ + NADPH + (2E)-octadecenoyl-CoA <=> NADP+ + stearoyl-CoA  (nucleus)
   Genes: ANAPC11
   Evidence: PMID 10479480
   MetaNetX MNXR97895

60. MAR03619, EC 2.3.1.16
   H+ + malonyl-CoA + palmitoleoyl-CoA => CO2 + CoA + 3-Oxo-Cis-9-Octadecenoyl Coenzyme A  (endoplasmic reticulum)
   Genes: ELOVL5 or ELOVL1 or ELOVL6 or ELOVL2
   Evidence: PMID 10970790
   MetaNetX MNXR103846

61. MAR03621, EC 4.2.1.17
   H+ + NADPH + 3-Oxo-Cis-9-Octadecenoyl Coenzyme A <=> NADP+ + 3(S)-Hydroxy-Cis-9-Octadecenoyl Coenzyme A  (endoplasmic reticulum)
   Genes: ELOVL1
   Evidence: PMID 10970790
   MetaNetX MNXR103847

62. MAR03624, EC 4.2.1.17
   3(S)-Hydroxy-Cis-9-Octadecenoyl Coenzyme A <=> H2O + Trans,Cis-2,9-Octadecadienoyl Coenzyme A  (endoplasmic reticulum)
   Genes: ELOVL1
   Evidence: PMID 10970790, 11567032, 2114179
   MetaNetX MNXR103848

63. MAR03749
   H+ + NADPH + Trans,Cis-2,9-Octadecadienoyl Coenzyme A <=> NADP+ + oleoyl-CoA  (endoplasmic reticulum)
   Genes: ELOVL1
   Evidence: PMID 10970790
   MetaNetX MNXR103849

64. MAR03604
   H+ + malonyl-CoA + oleoyl-CoA => CO2 + CoA + 3-oxo-11-cis-eicosenoyl-CoA  (endoplasmic reticulum)
   Genes: ELOVL5 or ELOVL1 or ELOVL6 or ELOVL2
   Evidence: PMID 10970790
   MetaNetX MNXR103830

65. MAR03607
   H+ + NADPH + 3-oxo-11-cis-eicosenoyl-CoA <=> NADP+ + 3(S)-hydroxy-11-cis-eicosenoyl-CoA  (endoplasmic reticulum)
   Genes: ELOVL1
   Evidence: PMID 10970790
   MetaNetX MNXR103833

66. MAR03608
   3(S)-hydroxy-11-cis-eicosenoyl-CoA <=> H2O + trans,cis-2,11-eicosadienoyl-CoA  (endoplasmic reticulum)
   Genes: ELOVL1
   Evidence: PMID 10970790
   MetaNetX MNXR103834

67. MAR03609
   H+ + NADPH + trans,cis-2,11-eicosadienoyl-CoA <=> (11Z)-eicosenoyl-CoA + NADP+  (endoplasmic reticulum)
   Genes: ELOVL1
   Evidence: PMID 10970790
   MetaNetX MNXR103835

68. MAR03605
   (11Z)-eicosenoyl-CoA + H+ + malonyl-CoA => CO2 + CoA + 3-oxo-13cis-docosenoyl-CoA  (endoplasmic reticulum)
   Genes: ELOVL5 or ELOVL1 or ELOVL6 or ELOVL2
   Evidence: PMID 10970790
   MetaNetX MNXR103831

69. MAR03610
   H+ + NADPH + 3-oxo-13cis-docosenoyl-CoA <=> NADP+ + 3(S)-hydroxy-13-cis-docosenoyl-CoA  (endoplasmic reticulum)
   Genes: ELOVL1
   Evidence: PMID 10970790
   MetaNetX MNXR103836

70. MAR03611
   3(S)-hydroxy-13-cis-docosenoyl-CoA <=> H2O + trans,cis-2,13-docosadienoyl-CoA  (endoplasmic reticulum)
   Genes: ELOVL1
   Evidence: PMID 10970790
   MetaNetX MNXR103837

71. MAR03612
   H+ + NADPH + trans,cis-2,13-docosadienoyl-CoA <=> (13Z)-docosenoyl-CoA + NADP+  (endoplasmic reticulum)
   Genes: ELOVL1
   Evidence: PMID 10970790
   MetaNetX MNXR103838

72. MAR03606
   (13Z)-docosenoyl-CoA + H+ + malonyl-CoA => CO2 + CoA + 3-oxo-cis-15-tetracosaenoyl-CoA  (endoplasmic reticulum)
   Genes: ELOVL5 or ELOVL1 or ELOVL6 or ELOVL2
   Evidence: PMID 10970790
   MetaNetX MNXR103832

73. MAR03615, EC 1.1.1.35
   H+ + NADPH + 3-oxo-cis-15-tetracosaenoyl-CoA <=> NADP+ + 3(S)-hydroxy-cis-15-tetracosaenoyl-CoA  (endoplasmic reticulum)
   Genes: ELOVL1
   Evidence: PMID 10970790
   MetaNetX MNXR103840

74. MAR03616, EC 1.1.1.35
   3(S)-hydroxy-cis-15-tetracosaenoyl-CoA <=> H2O + trans,cis-2,15-tetracosadienoyl-CoA  (endoplasmic reticulum)
   Genes: ELOVL1
   Evidence: PMID 10970790
   MetaNetX MNXR103841

75. MAR03617
   H+ + NADPH + trans,cis-2,15-tetracosadienoyl-CoA <=> (15Z)-tetracosenoyl-CoA + NADP+  (endoplasmic reticulum)
   Genes: ELOVL1
   Evidence: PMID 10970790
   MetaNetX MNXR103842

Genes: ACOT7, ACOT2, PPT1, BAAT, ACOT4, ACOT1, ACOT6, PPT2, EGFL8, FASN, MCAT, OLAH, SCD, FADS2, FADS1, ELOVL5, ELOVL4, ELOVL6, ELOVL2, OXSM, THEM5, ACOT8, LOXL2, CINP, HIRIP3, ELOVL1, ANAPC11